C_beijerinckii_791 (DriesClose/Validation-PaRMMoSaHN): adenine and adenosine salvage V
Organism: an organism or community that the file does not name
13 reactions and 4 genes.

reaction | equation | compartment | EC | gene rule | PMID
Adenosine aminohydrolase | H2O + H+ + Adenosine => NH3 + Inosine | cytosol | 3.5.4.4 | HFBJIN_06340 | -
inosine:phosphate alpha-D-ribosyltransferase | Phosphate + Inosine <=> Ribose 1-phosphate + HYXN | cytosol | 2.4.2.1 | HFBJIN_09265 or HFBJIN_16220 or HFBJIN_21045 | -
Deoxyinosine:orthophosphate ribosyltransferase | Phosphate + Deoxyinosine <=> HYXN + deoxyribose-1-phosphate | cytosol | 2.4.2.1 | HFBJIN_09265 or HFBJIN_16220 or HFBJIN_21045 | -
Deoxyguanosine:orthophosphate ribosyltransferase | Phosphate + Deoxyguanosine <=> Guanine + deoxyribose-1-phosphate | cytosol | 2.4.2.1 | HFBJIN_09265 or HFBJIN_16220 or HFBJIN_21045 | -
guanosine:phosphate alpha-D-ribosyltransferase | Phosphate + Guanosine <=> Ribose 1-phosphate + Guanine | cytosol | 2.4.2.1 | HFBJIN_09265 or HFBJIN_16220 or HFBJIN_21045 | -
Adenosine:phosphate alpha-D-ribosyltransferase | Phosphate + Adenosine <=> Adenine + Ribose 1-phosphate | cytosol | 2.4.2.1 | HFBJIN_09265 or HFBJIN_16220 or HFBJIN_21045 | -
Deoxyadenosine:orthophosphate ribosyltransferase | Phosphate + Deoxyadenosine <=> Adenine + deoxyribose-1-phosphate | cytosol | 2.4.2.1 | HFBJIN_09265 or HFBJIN_16220 or HFBJIN_21045 | -
deoxyuridine:orthophosphate 2-deoxy-D-ribosyltransferase | Phosphate + Deoxyuridine <=> Uracil + deoxyribose-1-phosphate | cytosol | 2.4.2.1 | HFBJIN_09265 or HFBJIN_16220 or HFBJIN_21045 | -
purine-nucleoside:phosphate ribosyltransferase | Phosphate + Nebularine <=> Ribose 1-phosphate + Purine | cytosol | 2.4.2.1 | HFBJIN_09265 or HFBJIN_16220 or HFBJIN_21045 | -
N-Ribosylnicotinamide:orthophosphate ribosyltransferase | Phosphate + N-Ribosylnicotinamide => H+ + Ribose 1-phosphate + Nicotinamide | cytosol | 2.4.2.1 | HFBJIN_09265 or HFBJIN_16220 or HFBJIN_21045 | -
Nicotinate D-ribonucleoside:orthophosphate ribosyltransferase | Phosphate + Nicotinate D-ribonucleoside => H+ + Ribose 1-phosphate + Niacin | cytosol | 2.4.2.1 | HFBJIN_09265 or HFBJIN_16220 or HFBJIN_21045 | -
Xanthosine:orthophosphate ribosyltransferase | Phosphate + Xanthosine => Ribose 1-phosphate + XAN | cytosol | 2.4.2.1 | HFBJIN_09265 or HFBJIN_16220 or HFBJIN_21045 | -
Deoxyadenosine aminohydrolase | H2O + H+ + Deoxyadenosine => NH3 + Deoxyinosine | cytosol | 3.5.4.4 | HFBJIN_06340 | -

Genes: HFBJIN_06340, HFBJIN_09265, HFBJIN_16220, HFBJIN_21045